Nitrogen metabolism - Haemophilus influenzae Rd KW20 (serotype d)
KEGG pathway hin00910
Organism: Haemophilus influenzae Rd KW20 (serotype d) (Prokaryotes > Bacteria > other Gammaproteobacteria > Haemophilus)
Derived from the reference map by orthology, which does not show that the pathway is active here.
Class: Metabolism > Energy metabolism

The biological process of the nitrogen cycle is a complex interplay among different microorganisms catalyzing different reactions, where nitrogen is found in various oxidation states ranging from +5 in nitrate to -3 in ammonia. The core nitrogen cycle involves four reduction pathways and two oxidation pathways. Nitrogen fixation is the process of reducing atmospheric molecular nitrogen to ammonia, a biologically useful reduced form incorporated into amino acids and other vital compounds. The ability of fixing atmospheric nitrogen by the nitrogenase enzyme complex is present in restricted prokaryotes (diazotrophs). The other reduction pathways are assimilatory nitrate reduction and dissimilatory nitrate reduction both for conversion to ammonia, and denitrification. Denitrification is a respiration in which nitrate or nitrite is reduced as a terminal electron acceptor under low oxygen or anoxic conditions, producing gaseous nitrogen compounds (N2, NO and N2O) to the atmosphere. The two oxidation pathways are nitrification and anaerobic ammonium oxidation (anammox). Nitrification is the oxidation of ammonia (NH3) with oxygen into nitrite followed by the oxidation of nitrite into nitrate. The first step is performed by ammonia-oxidizing microorganisms (e.g., Nitrosomonas and Nitrosococcus) and the second step by nitrite-oxidizing microorganisms (e.g., Nitrobacter). Anammox is a biochemical process of oxidizing ammonium (NH4+) into dinitrogen gas (N2) using nitrite as an electron acceptor. It occurs in the anammoxosome, a membrane bound compartment inside the cytoplasm, of anammox bacteria (e.g., Planctomycetes).

Reactions:
Nitrate <=> Nitrite. Nitrite + Acceptor + H2O <=> Nitrate + Reduced acceptor (R00798, EC 1.7.99.-). Catalysed by nitrate reductase (cytochrome), electron transfer subunit: HI_0347.
Nitrite => Ammonia. Ammonia + 2 H2O + 6 Ferricytochrome c <=> Nitrite + 6 Ferrocytochrome c + 6 H+ (R05712, EC 1.7.2.2). Catalysed by nitrite reductase (cytochrome c-552): HI_1069.
Carbamoyl phosphate => Carbamate. ATP + Carbamate <=> ADP + Carbamoyl phosphate (R01395, EC 2.7.2.2). Catalysed by carbamate kinase: HI_0595.
Ammonia => L-Glutamine. ATP + L-Glutamate + Ammonia <=> ADP + Orthophosphate + L-Glutamine (R00253, EC 6.3.1.2). Catalysed by glutamine synthetase: HI_0865.
L-Glutamate <=> Ammonia. L-Glutamate + NADP+ + H2O <=> 2-Oxoglutarate + Ammonia + NADPH + H+ (R00248, EC 1.4.1.4). Catalysed by glutamate dehydrogenase (NADP+): HI_0189.
CO2 => HCO3-. HCO3- + H+ <=> CO2 + H2O (R10092, EC 4.2.1.1). Catalysed by carbonic anhydrase: HI_1301.
